Cardiolipin Biosynthesis CL(22:5(7Z,10Z,13Z,16Z,19Z)/14:0/20:4(5Z,8Z,11Z,14Z)/22:5(4Z,7Z,10Z,13Z,16Z)) (SMP0308601)

Organism: Mus musculus
Category: Metabolite Pathway / Metabolic

Reactions among these elements
1. Dihydroxyacetone phosphate + NADH => Glycerol 3-phosphate + NAD; catalysed by Glycerol-3-phosphate dehydrogenase [NAD(+)], cytoplasmic (Gpd1)
2. Clupanodonoyl-CoA + Glycerol 3-phosphate => Coenzyme A + LysoPA(22:5(7Z,10Z,13Z,16Z,19Z)/0:0); catalysed by Glycerol-3-phosphate acyltransferase (Gpam)

Proteins
Glycerol-3-phosphate dehydrogenase [NAD(+)], cytoplasmic (Gpd1, P13707); Glycerol-3-phosphate dehydrogenase [NAD(+)], cytoplasmic (Gpd1, Q5DTS5); 1-Acyl-sn-glycerol-3-phosphate acyltransferase epsilon (Agpat5, Q9D1E8); 1-acyl-sn-glycerol-3-phosphate acyltransferase epsilon (Agpat5, Q8CGN6); Phosphatidate cytidylyltransferase 2 (Cds2, Q99L43); Phosphatidate cytidylyltransferase 2 (Cds2, Q6NSU1); CDP-diacylglycerol--glycerol-3-phosphate 3-phosphatidyltransferase, mitochondrial (Pgs1, Q8BHF7); CDP-diacylglycerol--glycerol-3-phosphate 3-phosphatidyltransferase, mitochondrial (Pgs1, Q8R4R7); Phosphatidylglycerophosphatase and protein-tyrosine phosphatase 1 (Ptpmt1, Q66GT5); Phosphatidylglycerophosphatase and protein-tyrosine phosphatase 1 (Ptpmt1, Q9D622); Glycerol-3-phosphate acyltransferase; Cardiolipin synthase

Genes in the diagram
Gpam, Crls1

Metabolites
CDP-DG(20:4(5Z,8Z,11Z,14Z)/22:5(4Z,7Z,10Z,13Z,16Z)); Clupanodonoyl-CoA; Coenzyme A; Cytidine monophosphate; Cytidine triphosphate; Dihydroxyacetone phosphate; Glycerol 3-phosphate; Hydrogen Ion; LysoPA(22:5(7Z,10Z,13Z,16Z,19Z)/0:0); NAD; NADH; PA(22:5(7Z,10Z,13Z,16Z,19Z)/14:0); PG(16:0/16:0); Phosphate; Pyrophosphate; Tetradecanoyl-CoA ; Water

Description
Cardiolipin (CL) is an important component of the inner mitochondrial membrane where it constitutes about 20% of the total lipid composition. It is essential for the optimal function of numerous enzymes that are involved in mitochondrial energy metabolism (Wikipedia). Cardiolipin biosynthesis occurs mainly in the mitochondria, but there also exists an alternative synthesis route for CDP-diacylglycerol that takes place in the endoplasmic reticulum. This second route may supplement this pathway. All membrane-localized enzymes are coloured dark green in the image. First, dihydroxyacetone phosphate (or glycerone phosphate) from glycolysis is used by the cytosolic enzyme glycerol-3-phosphate dehydrogenase [NAD(+)] to synthesize sn-glycerol 3-phosphate. Second, the mitochondrial outer membrane enzyme glycerol-3-phosphate acyltransferase esterifies an acyl-group to the sn-1 position of sn-glycerol 3-phosphate to form 1-acyl-sn-glycerol 3-phosphate (lysophosphatidic acid or LPA). Third, the enzyme 1-acyl-sn-glycerol-3-phosphate acyltransferase converts LPA into phosphatidic acid (PA or 1,2-diacyl-sn-glycerol 3-phosphate) by esterifying an acyl-group to the sn-2 position of the glycerol backbone. PA is then transferred to the inner mitochondrial membrane to continue cardiolipin synthesis. Fourth, magnesium-dependent phosphatidate cytidylyltransferase catalyzes the conversion of PA into CDP-diacylglycerol. Fifth, CDP-diacylglycerol--glycerol-3-phosphate 3-phosphatidyltransferase synthesizes phosphatidylglycerophosphate (PGP). Sixth, phosphatidylglycerophosphatase and protein-tyrosine phosphatase dephosphorylates PGP to form phosphatidylglycerol (PG). Last, cardiolipin synthase catalyzes the synthesis of cardiolipin by transferring a phosphatidyl group from a second CDP-diacylglycerol to PG. It requires a divalent metal cation cofactor.

References
PMID 3027100, PMID 3755721, PMID 3015943, PMID 1721057, PMID 16682971, PMID 16141072